A KEGG organism pathway
Organism: Microbulbifer sp. SH-1 (Prokaryotes > Bacteria > other Gammaproteobacteria > Microbulbifer)
The steps and any description are KEGG's general ones. This genome's genes are matched to them by orthology.
Only part of this genome's gene assignments is listed here.

## Genes
- flgB (GNX18_09180): flagellar basal-body rod protein FlgB [K02387]
- flgC (GNX18_09175): flagellar basal-body rod protein FlgC [K02388]
- flgD (GNX18_09170): flagellar basal-body rod modification protein FlgD [K02389]
- flgG (GNX18_09155): flagellar basal-body rod protein FlgG [K02392]
- flgH (GNX18_09150): flagellar L-ring protein FlgH [K02393]
- flgI (GNX18_09145): flagellar P-ring protein FlgI [K02394]
- flgK (GNX18_09135): flagellar hook-associated protein 1 [K02396]
- flgL (GNX18_09130): flagellar hook-associated protein 3 FlgL [K02397]
- flgM (GNX18_09190): negative regulator of flagellin synthesis FlgM [K02398]
- flhA (GNX18_09215): flagellar biosynthesis protein FlhA [K02400]
- flhB (GNX18_09220): flagellar biosynthesis protein FlhB [K02401]
- flhC (GNX18_09020): flagellar transcriptional activator FlhC [K02402]
- flhD (GNX18_09025): flagellar transcriptional activator FlhD [K02403]
- GNX18_09055: FliC/FljB family flagellin [K02406]
- fliD (GNX18_09050): flagellar hook-associated protein 2 [K02407]
- fliE (GNX18_09060): flagellar hook-basal body complex protein FliE [K02408]
- fliF (GNX18_09065): flagellar M-ring protein FliF [K02409]
- fliG (GNX18_09070): flagellar motor switch protein FliG [K02410]
- fliI (GNX18_09080): flagellum-specific ATP synthase [K02412; EC 7.4.2.8]
- fliJ (GNX18_09085): flagellar protein FliJ [K02413]
- fliL (GNX18_09095): flagellar protein FliL [K02415]
- fliM (GNX18_09100): flagellar motor switch protein FliM [K02416]
- fliN (GNX18_09105): flagellar motor switch protein FliN [K02417]
- fliO (GNX18_09110): flagellar protein FliO/FliZ [K02418]
- fliP (GNX18_09115): flagellar biosynthesis protein FliP [K02419]
- fliQ (GNX18_09120): flagellar biosynthesis protein FliQ [K02420]
- fliR (GNX18_09125): flagellar biosynthesis protein FliR [K02421]
- fliS (GNX18_09045): flagellar secretion chaperone FliS [K02422]
- motA (GNX18_09270): chemotaxis protein MotA [K02556]
- motB (GNX18_09265): chemotaxis protein MotB [K02557]
- rpoD (GNX18_11680): RNA polymerase primary sigma factor [K03086]

This pathway is Flagellar assembly - Microbulbifer sp. SH-1.
KEGG pathway micl02040
Class: Cellular Processes > Cell motility
